Protein processing in endoplasmic reticulum - Enterobacter hormaechei subsp. hoffmannii ECR091
KEGG pathway eclc04141
Organism: Enterobacter hormaechei subsp. hoffmannii ECR091 (Prokaryotes > Bacteria > Enterobacteria > Enterobacter)
Derived from the reference map by orthology, which does not show that the pathway is active here.
Class: Genetic Information Processing > Folding, sorting and degradation

The endoplasmic reticulum (ER) is a subcellular organelle where proteins are folded with the help of lumenal chaperones. Newly synthesized peptides enter the ER via the sec61 pore and are glycosylated. Correctly folded proteins are packaged into transport vesicles that shuttle them to the Golgi complex. Misfolded proteins are retained within the ER lumen in complex with molecular chaperones. Proteins that are terminally misfolded bind to BiP and are directed toward degradation through the proteasome in a process called ER-associated degradation (ERAD). Accumulation of misfolded proteins in the ER causes ER stress and activates a signaling pathway called the unfolded protein response (UPR). In certain severe situations, however, the protective mechanisms activated by the UPR are not sufficient to restore normal ER function and cells die by apoptosis.

## Genes
- ECR091_05225: heat shock protein 90 [K04079]
- ECR091_22890: heat-shock protein Hsp20 [K13993]
- ECR091_22915: heat-shock protein Hsp20 [K13993]
